One subsystem of SRR9274935.asm1 (Gibbons-Lab/2021_microbiome_course_data), a genome-scale metabolic model of an organism or community that the file does not name: 12 reactions and 16 genes.
The model file names no subsystems; reactions are grouped by the subsystem or pathway that their identifiers have in BiGG, VMH, KEGG or MetaCyc, so a group may be only a fragment of its pathway.

1. Acetate kinase, EC 2.7.2.1, 2.7.2.15
   Acetate + ATP ⇌ Acetyl phosphate + ADP  (cytosol)
   Genes: k141_53_185 or k141_53_51

2. Phosphotransacetylase, EC 2.3.1.8
   Acetyl-CoA + Phosphate ⇌ Acetyl phosphate + CoA  (cytosol)
   Genes: k141_53_186

3. Alcohol dehydrogenase (L-lactaldehyde), EC 1.1.1.21, 1.1.1.6, 1.1.1.78
   L-Lactaldehyde + NAD+ ⇌ H+ + Methylglyoxal + NADH  (cytosol)
   Genes: k141_19_55 or k141_53_43 or k141_60_4

4. PANO
   H2O + Methylglyoxal + NAD+ → 2 H+ + NADH + Pyruvate  (cytosol)
   Genes: k141_53_31

5. Pyruvate formate lyase, EC 2.3.1.54
   CoA + Pyruvate → Acetyl-CoA + Formate  (cytosol)
   Genes: k141_2_12 or (k141_2_11 and k141_2_12)

6. Acetaldehyde dehydrogenase (acetylating), EC 1.2.1.10
   Acetaldehyde + CoA + NAD+ ⇌ Acetyl-CoA + H+ + NADH  (cytosol)
   Genes: k141_19_59

7. Aldose reductase (acetol)
   Acetol cytosol + H+ + NADPH → (S)-Propane-1,2-diol + NADP+  (cytosol)
   Genes: k141_17_45 or k141_19_59

8. D-Lactaldehyde NAD+ oxidoreductase (glutathione-formylating)
   Reduced glutathione + D-Lactaldehyde + NAD+ ⇌ H+ + (R)-S-Lactoylglutathione + NADH  (cytosol)
   Genes: k141_19_55 or k141_60_4

9. Lactate racemase, EC 5.1.2.1
   L-Lactate ⇌ D-Lactate  (cytosol)
   Genes: k141_17_29

10. Sodium transport out via ABC system, EC 3.6.3.15, 3.6.3.7
   ATP [cytosol] + H2O [cytosol] + Sodium [cytosol] → ADP [cytosol] + H+ [cytosol] + Sodium [extracellular space] + Phosphate [cytosol]
   Genes: k141_19_154

11. Alcohol dehydrogenase  reverse rxn  acetaldehyde   ethanol, EC 1.1.1.1, 1.1.1.71
   Acetaldehyde + H+ + NADH ⇌ Ethanol + NAD+  (cytosol)
   Genes: k141_19_150 or k141_19_55 or k141_53_66 or k141_60_4

12. Alcohol dehydrogenase (ethanol), EC 1.1.1.1, 1.1.1.71
   Ethanol + NAD+ ⇌ Acetaldehyde + H+ + NADH  (cytosol)
   Genes: k141_19_150 or k141_19_181 or k141_19_55 or k141_19_59 or k141_53_66 or k141_60_4

Subsystem: Pyruvate metabolism